Reactions with no subsystem in Porphyromonas gingivalis (part 1 of 2)
Subsystem of Porphyromonas_gingivalis_strain_A7436_SEED_model (emmamglass/reconstructor), a genome-scale metabolic model of Porphyromonas gingivalis. It holds 234 reactions and 152 genes.

reaction | equation | compartment | EC | gene rule | PMID
rxn00390_c0: N-Acyl-L-aspartate amidohydrolase | H2O + N-Acyl-L-aspartate <=> L-Aspartate + Carboxylic acid | cytosol_0 | 3.5.1.15 | fig|837.83.peg.1383 | -
rxn12637_c0: aminopeptidase | H2O + gly-asp-L <=> Glycine + L-Aspartate | cytosol_0 | 3.4.13.18 | fig|837.83.peg.1954 | -
rxn12846_c0: Gly-Phe aminopeptidase | H2O + Gly-Phe <=> Glycine + L-Phenylalanine | cytosol_0 | 3.4.11.2 | fig|837.83.peg.1954 | -
rxn12641_c0: aminopeptidase | H2O + L-alanylglycine <=> Glycine + L-Alanine | cytosol_0 | 3.4.13.18 | fig|837.83.peg.1954 | -
rxn12847_c0: Gly-Try aminopeptidase | H2O + Gly-Tyr <=> Glycine + L-Tyrosine | cytosol_0 | 3.4.11.2 | fig|837.83.peg.1954 | -
rxn12646_c0: aminopeptidase | H2O + Gly-Gln <=> Glycine + L-Glutamine | cytosol_0 | 3.4.13.18 | fig|837.83.peg.1954 | -
rxn12844_c0: Gly-Cys aminopeptidase | H2O + Gly-Cys <=> Glycine + L-Cysteine | cytosol_0 | 3.4.11.2 | fig|837.83.peg.1954 | -
rxn12634_c0: methionyl aminopeptidase | H2O + gly-glu-L <=> L-Glutamate + Glycine | cytosol_0 | - | fig|837.83.peg.1954 | -
rxn01210_c0: 10-Formyltetrahydrofolate:L-glutamate ligase (ADP-forming) | ATP + L-Glutamate + 10-Formyltetrahydrofolate => ADP + Phosphate + H+ + 10-Formyl-THF-L-glutamate | cytosol_0 | 6.3.2.12, 6.3.2.17 | fig|837.83.peg.1594 and fig|837.83.peg.1594 | -
rxn12640_c0: methionyl aminopeptidase | H2O + ala-L-glu-L <=> L-Glutamate + L-Alanine | cytosol_0 | - | fig|837.83.peg.1954 | -
rxn00181_c0: ATP:L-glutamate 1-phosphotransferase | ATP + L-Glutamate + H+ <=> ADP + L-Glutamyl 1-phosphate | cytosol_0 | 2.7.2.13 | fig|837.83.peg.342 | -
bio1: GramNegativeBiomass auto biomass | 0.00309647 Pyridoxal phosphate + 0.00309647 2-Demethylmenaquinone 8 + 0.154519 L-Phenylalanine + 0.00309647 Cl- + 0.00309647 Spermidine + 0.00309647 Riboflavin + 0.010648 Dianteisoheptadecanoylphosphatidylethanolamine + 0.00309647 Tetrahydrofolate + 0.50987 Glycine + 0.00309647 Ubiquinone-8 + 0.00309647 Mg + 0.00309647 Mn2+ + 0.0908319 UTP + 0.0250106 Bactoprenyl diphosphate + 0.0792636 L-Histidine + 0.010648 Diisoheptadecanoylphosphatidylethanolamine + 0.211073 L-Threonine + 0.00309647 K+ + 0.00309647 TPP + 0.00309647 fe3 + 0.200831 L-Aspartate + 0.010648 Diisoheptadecanoylphosphatidylglycerol + 0.00309647 GSH + 0.0250106 core oligosaccharide lipid A + 0.00309647 5-Methyltetrahydrofolate + 0.352233 L-Valine + 0.184355 L-Proline + 0.00309647 Zn2+ + 0.00309647 Siroheme + 0.241799 L-Isoleucine + Protein biosynthesis + 0.0154858 dGTP + 0.00309647 10-Formyltetrahydrofolate + 0.427934 L-Alanine + 0.00309647 Ca2+ + 0.0841036 CTP + 0.0761465 L-Cysteine + 0.00309647 FAD + 0.00309647 Cu2+ + DNA replication + 0.00309647 ACP + 0.010648 Stearoylcardiolipin (B. subtilis) + 0.00309647 Putrescine + 0.0154858 dCTP + 0.010648 phosphatidylethanolamine dioctadecanoyl + 0.00309647 Heme + 0.00309647 S-Adenosyl-L-methionine + 0.010648 Dianteisoheptadecanoylphosphatidylglycerol + 0.010648 Isoheptadecanoylcardiolipin (B. subtilis) + 0.00309647 NADP + 0.00309647 Co2+ + 0.00309647 Calomide + 0.285438 L-Lysine + 0.127801 L-Methionine + 0.0250106 Peptidoglycan polymer (n subunits) + RNA transcription + 0.135407 GTP + 0.375389 L-Leucine + 0.219088 L-Glutamate + 0.200831 L-Asparagine + 0.246697 L-Arginine + 0.016556 dATP + 0.179456 L-Serine + 0.016556 TTP + 0.00309647 NAD + 0.00309647 Fe2+ + 0.219088 L-Glutamine + 0.00309647 Menaquinone 8 + 0.010648 Anteisoheptadecanoylcardiolipin (B. subtilis) + 40.1102 ATP + 0.120677 L-Tyrosine + 0.010648 Phosphatidylglycerol dioctadecanoyl + 0.0472019 L-Tryptophan + 0.00309647 CoA + 35.5403 H2O + 0.00309647 Sulfate => 0.484602 PPi + 0.00309647 apo-ACP + 0.00309647 Cobinamide + 39.9969 Phosphate + 0.00309647 Dimethylbenzimidazole + Biomass + 40 H+ + 40 ADP + 0.0250106 Peptidoglycan polymer (n-1 subunits) | cytosol_0 | - | - | -
rxn10199_c0: Peptidoglycan subunit synthesis | Undecaprenyl-diphospho-N-acetylmuramoyl--N-acetylglucosamine-L-ala-D-glu-meso-2-6-diaminopimeloyl-D-ala-D-ala + Peptidoglycan polymer (n-1 subunits) => Bactoprenyl diphosphate + Peptidoglycan polymer (n subunits) | cytosol_0 | - | unknown gene | -
rxn12644_c0: methionyl aminopeptidase | H2O + ala-L-Thr-L <=> L-Alanine + L-Threonine | cytosol_0 | - | fig|837.83.peg.1954 | -
rxn12639_c0: aminopeptidase | H2O + Ala-Gln <=> L-Alanine + L-Glutamine | cytosol_0 | 3.4.13.18 | fig|837.83.peg.1954 | -
rxn12633_c0: aminopeptidase | H2O + ala-L-asp-L <=> L-Alanine + L-Aspartate | cytosol_0 | 3.4.13.18 | fig|837.83.peg.1954 | -
rxn12642_c0: aminopeptidase | H2O + Ala-His <=> L-Alanine + L-Histidine | cytosol_0 | 3.4.13.18 | fig|837.83.peg.1954 | -
rxn12636_c0: methionyl aminopeptidase | H2O + H+ + met-L-ala-L <=> L-Alanine + L-Methionine | cytosol_0 | - | fig|837.83.peg.1954 | -
rxn12635_c0: aminopeptidase | H2O + Gly-Met <=> Glycine + L-Methionine | cytosol_0 | 3.4.13.18 | fig|837.83.peg.1954 | -
rxn12845_c0: Gly-Leu aminopeptidase | H2O + Gly-Leu <=> Glycine + L-Leucine | cytosol_0 | 3.4.11.2 | fig|837.83.peg.1954 | -
rxn03094_c0: Glycodeoxycholate amidohydrolase | H2O + Glycodeoxycholate <=> Glycine + Deoxycholate | cytosol_0 | 3.5.1.24 | fig|837.83.peg.2075 or fig|837.83.peg.1009 | -
rxn12645_c0: methionyl aminopeptidase | H2O + gly-asn-L <=> Glycine + L-Asparagine | cytosol_0 | - | fig|837.83.peg.1954 | -
rxn03095_c0: Taurodeoxycholate amidohydrolase | H2O + Taurodeoxycholate <=> Taurine + Deoxycholate | cytosol_0 | 3.5.1.24 | fig|837.83.peg.1009 or fig|837.83.peg.2075 | -
rxn09310_c0: thiazole phosphate synthesis | ATP + L-Tyrosine + L-Cysteine + 1-deoxy-D-xylulose5-phosphate => H2O + CO2 + PPi + AMP + L-Alanine + 2 H+ + 4-Methyl-5--2-phosphoethyl-thiazole + 4-Hydroxy-benzylalcohol | cytosol_0 | - | unknown genes and fig|837.83.peg.2156 and unknown gene and fig|837.83.peg.1781 | -
rxn07056_c0: rxn07056 | H2O + Amide <=> NH3 + Carboxylic acid | cytosol_0 | 3.5.1.1, 3.5.1.12, 3.5.1.19 | fig|837.83.peg.146 | -
rxn05250_c0: FACOAL160(ISO) | ATP + CoA + fa6 => PPi + AMP + fa6coa | cytosol_0 | 6.2.1.3 | fig|837.83.peg.916 or fig|837.83.peg.1857 | -
rxn05456_c0: 14-methyl-pentadecanoyl-ACP:[acyl-carrier-protein] transferase | CoA + 2 H+ + 14-methyl-pentadecanoyl-ACP <=> fa6coa + ACP | cytosol_0 | 2.3.1.0 | fig|837.83.peg.141 | -
rxn05457_c0: Acyl carrier protein acetyltransferase | CoA + Myristoyl-ACP <=> Myristoyl-CoA + ACP | cytosol_0 | - | fig|837.83.peg.141 | -
rxn05459_c0: stearyl-ACP:[acyl-carrier-protein] transferase | CoA + H+ + Octodecanoyl-ACP <=> strcoa + ACP | cytosol_0 | 2.3.1.3 | fig|837.83.peg.141 | -
rxn05453_c0: 13-methyl-tetra-decanoyl-ACP:[acyl-carrier-protein] transferase | CoA + 2 H+ + 13-methyl-tetra-decanoyl-ACP <=> fa3coa + ACP | cytosol_0 | 2.3.1.0 | fig|837.83.peg.141 | -
rxn05358_c0: 2-methylbutanoyl-CoA:[acyl-carrier-protein] transferase | 2-Methylbutyryl-CoA + ACP <=> CoA + H+ + 2-methylbutyryl-ACP | cytosol_0 | 2.3.1.0 | fig|837.83.peg.141 | -
rxn05359_c0: 4-methyl-3-oxo-hexanoyl-ACP:malonyl-[acyl-carrier-protein] C-acyltransferase (decarboxylating) | Malonyl-acyl-carrierprotein- + 2-methylbutyryl-ACP => CO2 + ACP + 4-methyl-3-oxo-hexanoyl-ACP | cytosol_0 | 2.3.1.0 | fig|837.83.peg.2186 and fig|837.83.peg.1793 | -
rxn05408_c0: 2-methylpropionyl-CoA:[acyl-carrier-protein] transferase | Isobutyryl-CoA + ACP <=> CoA + H+ + isobutyryl-ACP | cytosol_0 | 2.3.1.0 | fig|837.83.peg.141 | -
rxn05409_c0: 2-methylpropionyl-ACP:malonyl-[acyl-carrier-protein] C-acyltransferase (decarboxylating) | Malonyl-acyl-carrierprotein- + isobutyryl-ACP => CO2 + ACP + 4-methyl-3-oxo-pentanoyl-ACP | cytosol_0 | 2.3.1.0 | fig|837.83.peg.1793 and fig|837.83.peg.2186 | -
rxn05452_c0: 14-methyl-hexa-decanoyl-ACP:[acyl-carrier-protein] transferase | CoA + 2 H+ + 14-methyl-hexa-decanoyl-ACP <=> fa12coa + ACP | cytosol_0 | 2.3.1.0 | fig|837.83.peg.141 | -
rxn10215_c0: anteisoheptadecanoyl-1-acylglycerol-3-phosphate O-acyltransferase | fa12coa + 1-anteisoheptadecanoyl-sn-glycerol 3-phosphate => H+ + CoA + 1,2-dianteisoheptadecanoyl-sn-glycerol 3-phosphate | cytosol_0 | 2.3.1.51 | unknown gene | -
rxn10221_c0: anteisoheptadecanoyl-phosphatidate cytidylyltransferase | CTP + 1,2-dianteisoheptadecanoyl-sn-glycerol 3-phosphate <=> PPi + H+ + CDP-1,2-dianteisoheptadecanoylglycerol | cytosol_0 | 2.7.7.41 | fig|837.83.peg.45 | -
rxn10227_c0: anteisoheptadecanoyl-CDPdiacylglycerol-serine O-phosphatidyltransferase | L-Serine + CDP-1,2-dianteisoheptadecanoylglycerol => CMP + 2 H+ + Dianteisoheptadecanoylphosphatidylserine | cytosol_0 | 2.7.8.8 | fig|837.83.peg.1090 | -
rxn10233_c0: anteisoheptadecanoyl-phosphatidylserine decarboxylase | 2 H+ + Dianteisoheptadecanoylphosphatidylserine <=> CO2 + Dianteisoheptadecanoylphosphatidylethanolamine | cytosol_0 | 4.1.1.65 | fig|837.83.peg.1089 | -
rxn10260_c0: anteisoheptadecanoyl-CDPdiacylglycerol:sn-glycerol-3-phosphate 3-phosphatidyltransferase | Glycerol-3-phosphate + CDP-1,2-dianteisoheptadecanoylglycerol => CMP + Dianteisoheptadecanoylphosphatidylglycerophosphate | cytosol_0 | 2.7.8.5 | unknown gene | -
rxn10266_c0: anteisoheptadecanoyl-Phosphatidylglycerophosphate phosphohydrolase | Dianteisoheptadecanoylphosphatidylglycerophosphate + H2O => Phosphate + Dianteisoheptadecanoylphosphatidylglycerol + H+ | cytosol_0 | 3.1.3.27 | unknown gene | -
rxn10338_c0: anteisoheptadecanoyl-cardiolipin synthase | 2 Dianteisoheptadecanoylphosphatidylglycerol => Glycerol + Anteisoheptadecanoylcardiolipin (B. subtilis) | cytosol_0 | - | unknown gene | -
rxn08669_c0: Glycerophosphodiester phosphodiesterase (Glycerophosphoglycerol) | H+ + Glycerol + Glycerol-3-phosphate => H2O + Glycerophosphoglycerol | cytosol_0 | 3.1.4.46 | unknown gene | -
rxn08815_c0: Lysophospholipase L1 (2-acylglycerophosphoglycerol, n-C18:0) (periplasm) | H+ + Glycerophosphoglycerol + ocdca => 1-Acyl-sn-glycero-3-phosphoglycerol octadecanoyl + H2O | cytosol_0 | 3.1.1.5 | unknown gene | -
rxn09163_c0: Phospholipase A2 (phosphatidylglycerol, n-C18:0) (periplasm) | H+ + 1-Acyl-sn-glycero-3-phosphoglycerol octadecanoyl + ocdca => Phosphatidylglycerol dioctadecanoyl + H2O | cytosol_0 | 3.1.1.4 | unknown gene | -
rxn10336_c0: stearoyl-cardiolipin synthase | 2 Phosphatidylglycerol dioctadecanoyl => Glycerol + Stearoylcardiolipin (B. subtilis) | cytosol_0 | - | unknown gene | -
rxn10206_c0: anteisoheptadecanoyl-glycerol-3-phosphate O-acyltransferase | fa12coa + Glycerol-3-phosphate => CoA + 1-anteisoheptadecanoyl-sn-glycerol 3-phosphate | cytosol_0 | 2.3.1.15 | unknown gene | -
rxn05451_c0: 12-methyl-tetra-decanoyl-ACP:[acyl-carrier-protein] transferase | CoA + 2 H+ + 12-methyl-tetra-decanoyl-ACP <=> fa4coa + ACP | cytosol_0 | 2.3.1.0 | fig|837.83.peg.141 | -
rxn05455_c0: 12-methyl-tridecanoyl-ACP:[acyl-carrier-protein] transferase | CoA + 2 H+ + 12-methyl-tridecanoyl-ACP <=> fa1coa + ACP | cytosol_0 | 2.3.1.0 | fig|837.83.peg.141 | -
rxn05454_c0: 15-methyl-hexa-decanoyl-ACP:[acyl-carrier-protein] transferase | CoA + 2 H+ + 15-methyl-hexa-decanoyl-ACP <=> fa11coa + ACP | cytosol_0 | 2.3.1.0 | fig|837.83.peg.141 | -
rxn10214_c0: isoheptadecanoyl-1-acylglycerol-3-phosphate O-acyltransferase | fa11coa + 1-isoheptadecanoyl-sn-glycerol 3-phosphate => 1,2-diisoheptadecanoyl-sn-glycerol 3-phosphate + CoA + H+ | cytosol_0 | 2.3.1.51 | unknown gene | -
rxn10220_c0: isoheptadecanoyl-phosphatidate cytidylyltransferase | CTP + 1,2-diisoheptadecanoyl-sn-glycerol 3-phosphate <=> PPi + H+ + CDP-1,2-diisoheptadecanoylglycerol | cytosol_0 | 2.7.7.41 | fig|837.83.peg.45 | -
rxn10226_c0: isoheptadecanoyl-CDPdiacylglycerol-serine O-phosphatidyltransferase | L-Serine + CDP-1,2-diisoheptadecanoylglycerol => CMP + 2 H+ + Diisoheptadecanoylphosphatidylserine | cytosol_0 | 2.7.8.8 | fig|837.83.peg.1090 | -
rxn10232_c0: isoheptadecanoyl-phosphatidylserine decarboxylase | 2 H+ + Diisoheptadecanoylphosphatidylserine <=> CO2 + Diisoheptadecanoylphosphatidylethanolamine | cytosol_0 | 4.1.1.65 | fig|837.83.peg.1089 | -
rxn10259_c0: isoheptadecanoyl-CDPdiacylglycerol:sn-glycerol-3-phosphate 3-phosphatidyltransferase | CDP-1,2-diisoheptadecanoylglycerol + Glycerol-3-phosphate => Diisoheptadecanoylphosphatidylglycerophosphate + CMP | cytosol_0 | 2.7.8.5 | unknown gene | -
rxn10265_c0: isoheptadecanoyl-Phosphatidylglycerophosphate phosphohydrolase | H2O + Diisoheptadecanoylphosphatidylglycerophosphate => Diisoheptadecanoylphosphatidylglycerol + H+ + Phosphate | cytosol_0 | 3.1.3.27 | unknown gene | -
rxn10337_c0: isoheptadecanoyl-cardiolipin synthase | 2 Diisoheptadecanoylphosphatidylglycerol => Isoheptadecanoylcardiolipin (B. subtilis) + Glycerol | cytosol_0 | - | unknown gene | -
rxn10205_c0: isoheptadecanoyl-glycerol-3-phosphate O-acyltransferase | Glycerol-3-phosphate + fa11coa => 1-isoheptadecanoyl-sn-glycerol 3-phosphate + CoA | cytosol_0 | 2.3.1.15 | unknown gene | -
rxn05383_c0: 3-methylbutanoyl-CoA:[acyl-carrier-protein] transferase | Isovaleryl-CoA + ACP <=> CoA + H+ + isovaleryl-ACP | cytosol_0 | 2.3.1.0 | fig|837.83.peg.141 | -
rxn05384_c0: 3-methylbutanoyl-ACP:malonyl-[acyl-carrier-protein] C-acyltransferase (decarboxylating) | Malonyl-acyl-carrierprotein- + isovaleryl-ACP => CO2 + ACP + 5-methyl-3-oxo-hexanoyl-ACP | cytosol_0 | 2.3.1.0 | fig|837.83.peg.1793 and fig|837.83.peg.2186 | -
rxn09436_c0: fatty-acyl-ACP synthase (n-C14:0ACP), mitochondrial | H2O + CO2 + Myristoyl-ACP + ACP + 2 NADP => Dodecanoyl-ACP + Malonyl-acyl-carrierprotein- + 2 H+ + 2 NADPH | cytosol_0 | - | unknown gene | -
rxn05392_c0: 7-methyl-octanoyl-ACP:malonyl-[acyl-carrier-protein] C-acyltransferase (decarboxylating) | Malonyl-acyl-carrierprotein- + 7-methyl-octanoyl-ACP => CO2 + ACP + 9-methyl-3-oxo-decanoyl-ACP | cytosol_0 | 2.3.1.0 | fig|837.83.peg.2186 and fig|837.83.peg.1793 | -
rxn05393_c0: 9-methyl-3-oxo-decanoyl-ACP:NADP+ oxidoreductase | H+ + NADPH + 9-methyl-3-oxo-decanoyl-ACP => NADP + 9-methyl-3-hydroxy-decanoyl-ACP | cytosol_0 | 1.1.1.0 | unknown gene | -
rxn05394_c0: 9-methyl-3-hydroxy-decanoyl-ACP hydro-lyase | 9-methyl-3-hydroxy-decanoyl-ACP => H2O + 9-methyl-trans-dec-2-enoyl-ACP | cytosol_0 | 4.2.1.0 | unknown gene | -
rxn05395_c0: 9-methyl-trans-dec-2-enoyl-ACP:NADP+ oxidoreductase (A-specific) | H+ + 9-methyl-trans-dec-2-enoyl-ACP + NADPH => 9-methyl-decanoyl-ACP + NADP | cytosol_0 | 1.3.1.0 | unknown gene | -
rxn05396_c0: 9-methyl-decanoyl-ACP:malonyl-[acyl-carrier-protein] C-acyltransferase (decarboxylating) | Malonyl-acyl-carrierprotein- + 9-methyl-decanoyl-ACP => CO2 + ACP + 11-methyl-3-oxo-dodecanoyl-ACP | cytosol_0 | 2.3.1.0 | fig|837.83.peg.2186 and fig|837.83.peg.1793 | -
rxn05397_c0: 11-methyl-3-oxo-dodecanoyl-ACP:NADP+ oxidoreductase | 11-methyl-3-oxo-dodecanoyl-ACP + NADPH + H+ => 11-methyl-3-hydroxy-dodecanoyl-ACP + NADP | cytosol_0 | 1.1.1.0 | unknown gene | -
rxn05398_c0: 11-methyl-3-hydroxy-dodecanoyl-ACP hydro-lyase | 11-methyl-3-hydroxy-dodecanoyl-ACP => 11-methyl-trans-dodec-2-enoyl-ACP + H2O | cytosol_0 | 4.2.1.0 | unknown gene | -
rxn05399_c0: 11-methyl-trans-dodec-2-enoyl-ACP:NADP+ oxidoreductase (A-specific) | NADPH + H+ + 11-methyl-trans-dodec-2-enoyl-ACP => 11-methyl-dodecanoyl-ACP + NADP | cytosol_0 | 1.3.1.0 | unknown gene | -
rxn05400_c0: 11-methyl-dodecanoyl-ACP:malonyl-[acyl-carrier-protein] C-acyltransferase (decarboxylating) | Malonyl-acyl-carrierprotein- + 11-methyl-dodecanoyl-ACP => CO2 + ACP + 13-methyl-3-oxo-tetra-decanoyl-ACP | cytosol_0 | 2.3.1.0 | fig|837.83.peg.1793 and fig|837.83.peg.2186 | -
rxn05401_c0: 13-methyl-3-oxo-tetra-decanoyl-ACP:NADP+ oxidoreductase | H+ + 13-methyl-3-oxo-tetra-decanoyl-ACP + NADPH => NADP + 13-methyl-3-hydroxy-tetra-decanoyl-ACP | cytosol_0 | 1.1.1.0 | unknown gene | -
rxn05402_c0: 13-methyl-3-hydroxy-tetra-decanoyl-ACP hydro-lyase | 13-methyl-3-hydroxy-tetra-decanoyl-ACP => H2O + 13-methyl-trans-tetra-dec-2-enoyl-ACP | cytosol_0 | 4.2.1.0 | unknown gene | -
rxn05403_c0: 13-methyl-trans-tetra-dec-2-enoyl-ACP:NADP+ oxidoreductase (A-specific) | H+ + 13-methyl-trans-tetra-dec-2-enoyl-ACP + NADPH => NADP + 13-methyl-tetra-decanoyl-ACP | cytosol_0 | 1.3.1.0 | unknown gene | -
rxn05404_c0: 13-methyl-tetra-decanoyl-ACP:malonyl-[acyl-carrier-protein] C-acyltransferase (decarboxylating) | Malonyl-acyl-carrierprotein- + 13-methyl-tetra-decanoyl-ACP => CO2 + ACP + 15-methyl-3-oxo-hexa-decanoyl-ACP | cytosol_0 | 2.3.1.0 | fig|837.83.peg.2186 and fig|837.83.peg.1793 | -
rxn05405_c0: 15-methyl-3-oxo-hexa-decanoyl-ACP:NADP+ oxidoreductase | H+ + 15-methyl-3-oxo-hexa-decanoyl-ACP + NADPH => NADP + 15-methyl-3-hydroxy-hexa-decanoyl-ACP | cytosol_0 | 1.1.1.0 | unknown gene | -
rxn05406_c0: 15-methyl-3-hydroxy-hexa-decanoyl-ACP hydro-lyase | 15-methyl-3-hydroxy-hexa-decanoyl-ACP => 15-methyl-trans-hexa-dec-2-enoyl-ACP + H2O | cytosol_0 | 4.2.1.0 | unknown gene | -
rxn05407_c0: 15-methyl-trans-hexa-dec-2-enoyl-ACP:NADP+ oxidoreductase (A-specific) | NADPH + 15-methyl-trans-hexa-dec-2-enoyl-ACP + H+ => 15-methyl-hexa-decanoyl-ACP + NADP | cytosol_0 | 1.3.1.0 | unknown gene | -
rxn05367_c0: 6-methyl-octanoyl-ACP:malonyl-[acyl-carrier-protein] C-acyltransferase (decarboxylating) | Malonyl-acyl-carrierprotein- + 6-methyl-octanoyl-ACP => CO2 + ACP + 8-methyl-3-oxo-decanoyl-ACP | cytosol_0 | 2.3.1.0 | fig|837.83.peg.1793 and fig|837.83.peg.2186 | -
rxn05368_c0: 8-methyl-3-oxo-decanoyl-ACP:NADP+ oxidoreductase | H+ + 8-methyl-3-oxo-decanoyl-ACP + NADPH => NADP + 8-methyl-3-hydroxy-decanoyl-ACP | cytosol_0 | 1.1.1.0 | unknown gene | -
rxn05369_c0: 8-methyl-3-hydroxy-decanoyl-ACP hydro-lyase | 8-methyl-3-hydroxy-decanoyl-ACP => H2O + 8-methyl-trans-dec-2-enoyl-ACP | cytosol_0 | 4.2.1.0 | unknown gene | -
rxn05370_c0: 8-methyl-trans-dec-2-enoyl-ACP:NADP+ oxidoreductase (A-specific) | NADPH + 8-methyl-trans-dec-2-enoyl-ACP + H+ => 8-methyl-decanoyl-ACP + NADP | cytosol_0 | 1.3.1.0 | unknown gene | -
rxn05371_c0: 8-methyl-decanoyl-ACP:malonyl-[acyl-carrier-protein] C-acyltransferase (decarboxylating) | Malonyl-acyl-carrierprotein- + 8-methyl-decanoyl-ACP => CO2 + ACP + 10-methyl-3-oxo-dodecanoyl-ACP | cytosol_0 | 2.3.1.0 | fig|837.83.peg.2186 and fig|837.83.peg.1793 | -
rxn05372_c0: 10-methyl-3-oxo-dodecanoyl-ACP:NADP+ oxidoreductase | 10-methyl-3-oxo-dodecanoyl-ACP + NADPH + H+ => 10-methyl-3-hydroxy-dodecanoyl-ACP + NADP | cytosol_0 | 1.1.1.0 | unknown gene | -
rxn05373_c0: 10-methyl-3-hydroxy-dodecanoyl-ACP hydro-lyase | 10-methyl-3-hydroxy-dodecanoyl-ACP => H2O + 10-methyl-trans-dodec-2-enoyl-ACP | cytosol_0 | 4.2.1.0 | unknown gene | -
rxn05374_c0: 10-methyl-trans-dodec-2-enoyl-ACP:NADP+ oxidoreductase (A-specific) | H+ + 10-methyl-trans-dodec-2-enoyl-ACP + NADPH => NADP + 10-methyl-dodecanoyl-ACP | cytosol_0 | 1.3.1.0 | unknown gene | -
rxn05375_c0: 10-methyl-dodecanoyl-ACP:malonyl-[acyl-carrier-protein] C-acyltransferase (decarboxylating) | Malonyl-acyl-carrierprotein- + 10-methyl-dodecanoyl-ACP => CO2 + ACP + 12-methyl-3-oxo-tetra-decanoyl-ACP | cytosol_0 | 2.3.1.0 | fig|837.83.peg.1793 and fig|837.83.peg.2186 | -
rxn05376_c0: 12-methyl-3-oxo-tetra-decanoyl-ACP:NADP+ oxidoreductase | 12-methyl-3-oxo-tetra-decanoyl-ACP + NADPH + H+ => 12-methyl-3-hydroxy-tetra-decanoyl-ACP + NADP | cytosol_0 | 1.1.1.0 | unknown gene | -
rxn05377_c0: 12-methyl-3-hydroxy-tetra-decanoyl-ACP hydro-lyase | 12-methyl-3-hydroxy-tetra-decanoyl-ACP => 12-methyl-trans-tetra-dec-2-enoyl-ACP + H2O | cytosol_0 | 4.2.1.0 | unknown gene | -
rxn05378_c0: 12-methyl-trans-tetra-dec-2-enoyl-ACP:NADP+ oxidoreductase (A-specific) | NADPH + 12-methyl-trans-tetra-dec-2-enoyl-ACP + H+ => 12-methyl-tetra-decanoyl-ACP + NADP | cytosol_0 | 1.3.1.0 | unknown gene | -
rxn05379_c0: 12-methyl-tetra-decanoyl-ACP:malonyl-[acyl-carrier-protein] C-acyltransferase (decarboxylating) | Malonyl-acyl-carrierprotein- + 12-methyl-tetra-decanoyl-ACP => CO2 + ACP + 14-methyl-3-oxo-hexa-decanoyl-ACP | cytosol_0 | 2.3.1.0 | fig|837.83.peg.2186 and fig|837.83.peg.1793 | -
rxn05380_c0: 14-methyl-3-oxo-hexa-decanoyl-ACP:NADP+ oxidoreductase | H+ + NADPH + 14-methyl-3-oxo-hexa-decanoyl-ACP => NADP + 14-methyl-3-hydroxy-hexa-decanoyl-ACP | cytosol_0 | 1.1.1.0 | unknown gene | -
rxn05381_c0: 14-methyl-3-hydroxy-hexa-decanoyl-ACP hydro-lyase | 14-methyl-3-hydroxy-hexa-decanoyl-ACP => 14-methyl-trans-hexa-dec-2-enoyl-ACP + H2O | cytosol_0 | 4.2.1.0 | unknown gene | -
rxn05382_c0: 14-methyl-trans-hexa-dec-2-enoyl-ACP:NADP+ oxidoreductase (A-specific) | H+ + NADPH + 14-methyl-trans-hexa-dec-2-enoyl-ACP => NADP + 14-methyl-hexa-decanoyl-ACP | cytosol_0 | 1.3.1.0 | unknown gene | -
rxn05413_c0: 4-methyl-pentanoyl-ACP:malonyl-[acyl-carrier-protein] C-acyltransferase (decarboxylating) | Malonyl-acyl-carrierprotein- + 4-methyl-pentanoyl-ACP => CO2 + ACP + 6-methyl-3-oxo-heptanoyl-ACP | cytosol_0 | 2.3.1.0 | fig|837.83.peg.2186 and fig|837.83.peg.1793 | -
rxn05417_c0: 6-methyl-heptanoyl-ACP:malonyl-[acyl-carrier-protein] C-acyltransferase (decarboxylating) | Malonyl-acyl-carrierprotein- + 6-methyl-heptanoyl-ACP => CO2 + ACP + 8-methyl-3-oxo-nonanoyl-ACP | cytosol_0 | 2.3.1.0 | fig|837.83.peg.2186 and fig|837.83.peg.1793 | -
rxn05429_c0: 12-methyl-tridecanoyl-ACP:malonyl-[acyl-carrier-protein] C-acyltransferase (decarboxylating) | Malonyl-acyl-carrierprotein- + 12-methyl-tridecanoyl-ACP => CO2 + ACP + 14-methyl-3-oxo-pentadecanoyl-ACP | cytosol_0 | 2.3.1.0 | fig|837.83.peg.2186 and fig|837.83.peg.1793 | -
rxn05388_c0: 5-methyl-hexanoyl-ACP:malonyl-[acyl-carrier-protein] C-acyltransferase (decarboxylating) | Malonyl-acyl-carrierprotein- + 5-methyl-hexanoyl-ACP => CO2 + ACP + 7-methyl-3-oxo-octanoyl-ACP | cytosol_0 | 2.3.1.0 | fig|837.83.peg.1793 and fig|837.83.peg.2186 | -
rxn05389_c0: 7-methyl-3-oxo-octanoyl-ACP:NADP+ oxidoreductase | 7-methyl-3-oxo-octanoyl-ACP + H+ + NADPH => NADP + 7-methyl-3-hydroxy-octanoyl-ACP | cytosol_0 | 1.1.1.0 | unknown gene | -
rxn05390_c0: 7-methyl-3-hydroxy-octanoyl-ACP hydro-lyase | 7-methyl-3-hydroxy-octanoyl-ACP => H2O + 7-methyl-trans-oct-2-enoyl-ACP | cytosol_0 | 4.2.1.0 | unknown gene | -
rxn05391_c0: 7-methyl-trans-oct-2-enoyl-ACP:NADP+ oxidoreductase (A-specific) | 7-methyl-trans-oct-2-enoyl-ACP + H+ + NADPH => NADP + 7-methyl-octanoyl-ACP | cytosol_0 | 1.3.1.0 | unknown gene | -
rxn05363_c0: 4-methyl-hexanoyl-ACP:malonyl-[acyl-carrier-protein] C-acyltransferase (decarboxylating) | Malonyl-acyl-carrierprotein- + 4-methyl-hexanoyl-ACP => CO2 + ACP + 6-methyl-3-oxo-octanoyl-ACP | cytosol_0 | 2.3.1.0 | fig|837.83.peg.1793 and fig|837.83.peg.2186 | -
rxn05364_c0: 6-methyl-3-oxo-octanoyl-ACP:NADP+ oxidoreductase | NADPH + H+ + 6-methyl-3-oxo-octanoyl-ACP => 6-methyl-3-hydroxy-octanoyl-ACP + NADP | cytosol_0 | 1.1.1.0 | unknown gene | -
rxn05365_c0: 6-methyl-3-hydroxy-octanoyl-ACP hydro-lyase | 6-methyl-3-hydroxy-octanoyl-ACP => 6-methyl-trans-oct-2-enoyl-ACP + H2O | cytosol_0 | 4.2.1.0 | unknown gene | -
rxn05366_c0: 6-methyl-trans-oct-2-enoyl-ACP:NADP+ oxidoreductase (A-specific) | H+ + 6-methyl-trans-oct-2-enoyl-ACP + NADPH => NADP + 6-methyl-octanoyl-ACP | cytosol_0 | 1.3.1.0 | unknown gene | -
rxn05460_c0: 3-Oxooctodecanoyl-ACP:malonyl-[acyl-carrier-protein] C-acyltransferase (decarboxylating) | hexadecanoyl-acp + Malonyl-acyl-carrierprotein- => CO2 + ACP + 3-Oxooctodecanoyl-ACP | cytosol_0 | 2.3.1.0 | fig|837.83.peg.2186 and fig|837.83.peg.1793 | -
rxn05421_c0: 8-methyl-nonanoyl-ACP:malonyl-[acyl-carrier-protein] C-acyltransferase (decarboxylating) | Malonyl-acyl-carrierprotein- + 8-methyl-nonanoyl-ACP => CO2 + ACP + 10-methyl-3-oxo-undecanoyl-ACP | cytosol_0 | 2.3.1.0 | fig|837.83.peg.2186 and fig|837.83.peg.1793 | -
rxn05425_c0: 10-methyl-undecanoyl-ACP:malonyl-[acyl-carrier-protein] C-acyltransferase (decarboxylating) | Malonyl-acyl-carrierprotein- + 10-methyl-undecanoyl-ACP => CO2 + ACP + 12-methyl-3-oxo-tridecanoyl-ACP | cytosol_0 | 2.3.1.0 | fig|837.83.peg.2186 and fig|837.83.peg.1793 | -
rxn05385_c0: 5-methyl-3-oxo-hexanoyl-ACP:NADP+ oxidoreductase | H+ + 5-methyl-3-oxo-hexanoyl-ACP + NADPH => NADP + 5-methyl-3-hydroxy-hexanoyl-ACP | cytosol_0 | 1.1.1.0 | unknown gene | -
rxn05386_c0: 5-methyl-3-hydroxy-hexanoyl-ACP hydro-lyase | 5-methyl-3-hydroxy-hexanoyl-ACP => 5-methyl-trans-hex-2-enoyl-ACP + H2O | cytosol_0 | 4.2.1.0 | unknown gene | -
rxn05387_c0: 5-methyl-trans-hex-2-enoyl-ACP:NADP+ oxidoreductase (A-specific) | H+ + 5-methyl-trans-hex-2-enoyl-ACP + NADPH => 5-methyl-hexanoyl-ACP + NADP | cytosol_0 | 1.3.1.0 | unknown gene | -
rxn05360_c0: 4-methyl-3-oxo-hexanoyl-ACP:NADP+ oxidoreductase | 4-methyl-3-oxo-hexanoyl-ACP + NADPH + H+ => NADP + 4-methyl-3-hydroxy-hexanoyl-ACP | cytosol_0 | 1.1.1.0 | unknown gene | -
rxn05361_c0: 4-methyl-3-hydroxy-hexanoyl-ACP hydro-lyase | 4-methyl-3-hydroxy-hexanoyl-ACP => H2O + 4-methyl-trans-hex-2-enoyl-ACP | cytosol_0 | 4.2.1.0 | unknown gene | -